# Cardiolipin Biosynthesis CL(14:0/20:2(11Z,14Z)/20:4(5Z,8Z,11Z,14Z)/14:0) (SMP0201788, PW203481)

Organism: Homo sapiens
Category: Metabolite Pathway / Metabolic

## Description
Cardiolipin (CL) is an important component of the inner mitochondrial membrane where it constitutes about 20% of the total lipid composition. It is essential for the optimal function of numerous enzymes that are involved in mitochondrial energy metabolism (Wikipedia). Cardiolipin biosynthesis occurs mainly in the mitochondria, but there also exists an alternative synthesis route for CDP-diacylglycerol that takes place in the endoplasmic reticulum. This second route may supplement this pathway. All membrane-localized enzymes are coloured dark green in the image. First, dihydroxyacetone phosphate (or glycerone phosphate) from glycolysis is used by the cytosolic enzyme glycerol-3-phosphate dehydrogenase [NAD(+)] to synthesize sn-glycerol 3-phosphate. Second, the mitochondrial outer membrane enzyme glycerol-3-phosphate acyltransferase esterifies an acyl-group to the sn-1 position of sn-glycerol 3-phosphate to form 1-acyl-sn-glycerol 3-phosphate (lysophosphatidic acid or LPA). Third, the enzyme 1-acyl-sn-glycerol-3-phosphate acyltransferase converts LPA into phosphatidic acid (PA or 1,2-diacyl-sn-glycerol 3-phosphate) by esterifying an acyl-group to the sn-2 position of the glycerol backbone. PA is then transferred to the inner mitochondrial membrane to continue cardiolipin synthesis. Fourth, magnesium-dependent phosphatidate cytidylyltransferase catalyzes the conversion of PA into CDP-diacylglycerol. Fifth, CDP-diacylglycerol--glycerol-3-phosphate 3-phosphatidyltransferase synthesizes phosphatidylglycerophosphate (PGP). Sixth, phosphatidylglycerophosphatase and protein-tyrosine phosphatase dephosphorylates PGP to form phosphatidylglycerol (PG). Last, cardiolipin synthase catalyzes the synthesis of cardiolipin by transferring a phosphatidyl group from a second CDP-diacylglycerol to PG. It requires a divalent metal cation cofactor.

## Proteins
Glycerol-3-phosphate dehydrogenase [NAD(+)], cytoplasmic (GPD1, P21695); 1-Acyl-sn-glycerol-3-phosphate acyltransferase epsilon (AGPAT5, Q9NUQ2); Phosphatidate cytidylyltransferase 2 (CDS2, O95674); CDP-diacylglycerol--glycerol-3-phosphate 3-phosphatidyltransferase, mitochondrial (PGS1, Q32NB8); Phosphatidylglycerophosphatase and protein-tyrosine phosphatase 1 (PTPMT1, Q8WUK0); Cardiolipin synthase (CRLS1, Q9UJA2); Glycerol-3-phosphate acyltransferase

## Genes in the diagram
GPAM

## Metabolites
Coenzyme A; Cytidine monophosphate; Cytidine triphosphate; Dihydroxyacetone phosphate; Eicosadienoyl-CoA; Glycerol 3-phosphate; Hydrogen Ion; LysoPA(14:0/0:0); NAD; NADH; PA(14:0/20:2(11Z,14Z)); PG(16:0/16:0); Phosphate; Pyrophosphate; Tetradecanoyl-CoA ; Water

## Reactions among these elements
1. Dihydroxyacetone phosphate + NADH => Glycerol 3-phosphate + NAD; catalyst: Glycerol-3-phosphate dehydrogenase [NAD(+)], cytoplasmic (GPD1)
2. Tetradecanoyl-CoA  + Glycerol 3-phosphate => Coenzyme A + LysoPA(14:0/0:0); catalyst: Glycerol-3-phosphate acyltransferase (GPAM), glycerol-3-phosphate acyltransferase
3. LysoPA(14:0/0:0) + Eicosadienoyl-CoA => Coenzyme A + PA(14:0/20:2(11Z,14Z)); catalyst: 1-Acyl-sn-glycerol-3-phosphate acyltransferase epsilon

## References
PMID 16678169, PMID 21173190, PMID 22409430, PMID 18238778, PMID 24549054, PMID 7772607, PMID 14702039, PMID 17974005